A KEGG organism pathway
Organism: Yersinia alsatica (Prokaryotes > Bacteria > Enterobacteria > Yersinia) (part 2 of 3)
The steps and any description are KEGG's general ones. This genome's genes are matched to them by orthology.

## Reaction sequence 17 (genes listed for only part of it)
Step 2: 1-Deoxy-D-xylulose 5-phosphate <=> 2-C-Methyl-D-erythritol 4-phosphate. 2-C-Methyl-D-erythritol 4-phosphate + NADP+ <=> 1-Deoxy-D-xylulose 5-phosphate + NADPH + H+ (R05688, EC 1.1.1.267). Catalysed by 1-deoxy-D-xylulose-5-phosphate reductoisomerase: ispC (N0H69_07870).
Step 3: 2-C-Methyl-D-erythritol 4-phosphate <=> 4-(Cytidine 5'-diphospho)-2-C-methyl-D-erythritol. 2-C-Methyl-D-erythritol 4-phosphate + CTP <=> 4-(Cytidine 5'-diphospho)-2-C-methyl-D-erythritol + Diphosphate (R05633, EC 2.7.7.60). Catalysed by 2-C-methyl-D-erythritol 4-phosphate cytidylyltransferase: ispD (N0H69_04075).
Step 4: 4-(Cytidine 5'-diphospho)-2-C-methyl-D-erythritol <=> 2-Phospho-4-(cytidine 5'-diphospho)-2-C-methyl-D-erythritol. 4-(Cytidine 5'-diphospho)-2-C-methyl-D-erythritol + ATP <=> 2-Phospho-4-(cytidine 5'-diphospho)-2-C-methyl-D-erythritol + ADP (R05634, EC 2.7.1.148). Catalysed by 4-diphosphocytidyl-2-C-methyl-D-erythritol kinase: ispE (N0H69_15350).
Step 5: 2-Phospho-4-(cytidine 5'-diphospho)-2-C-methyl-D-erythritol <=> 2-C-Methyl-D-erythritol 2,4-cyclodiphosphate. 2-Phospho-4-(cytidine 5'-diphospho)-2-C-methyl-D-erythritol <=> 2-C-Methyl-D-erythritol 2,4-cyclodiphosphate + CMP (R05637, EC 4.6.1.12). Catalysed by 2-C-methyl-D-erythritol 2,4-cyclodiphosphate synthase: ispF (N0H69_04080).
Step 6: 2-C-Methyl-D-erythritol 2,4-cyclodiphosphate <=> 1-Hydroxy-2-methyl-2-butenyl 4-diphosphate. 2-C-Methyl-D-erythritol 2,4-cyclodiphosphate + 2 Reduced ferredoxin <=> 1-Hydroxy-2-methyl-2-butenyl 4-diphosphate + H2O + 2 Oxidized ferredoxin (R08689, EC 1.17.7.1). Catalysed by (E)-4-hydroxy-3-methylbut-2-enyl-diphosphate synthase: ispG (N0H69_08830). Alternatively: 1-Hydroxy-2-methyl-2-butenyl 4-diphosphate + H2O + Oxidized flavodoxin <=> 2-C-Methyl-D-erythritol 2,4-cyclodiphosphate + Reduced flavodoxin (R10859, EC 1.17.7.3). Catalysed by (E)-4-hydroxy-3-methylbut-2-enyl-diphosphate synthase: ispG.
Step 7: 1-Hydroxy-2-methyl-2-butenyl 4-diphosphate <=> Isopentenyl diphosphate. 1-Hydroxy-2-methyl-2-butenyl 4-diphosphate + 2 Reduced ferredoxin + 2 H+ <=> Isopentenyl diphosphate + 2 Oxidized ferredoxin + H2O (R05884, EC 1.17.7.4). Catalysed by 4-hydroxy-3-methylbut-2-en-1-yl diphosphate reductase: ispH (N0H69_03375).
Step 8: Isopentenyl diphosphate <=> Dimethylallyl diphosphate. Reaction R01123. No gene is listed for this step.

## Reaction sequence 18 (genes listed for only part of it)
Step 1: L-Aspartate <=> 4-Phospho-L-aspartate. Reaction R00480 (lysC, thrA, N0H69_21365), as in step 1 of reaction sequence 11.
Step 2: 4-Phospho-L-aspartate <=> L-Aspartate 4-semialdehyde. Reaction R02291 (asd), as in step 2 of reaction sequence 11.
Step 3: L-Aspartate 4-semialdehyde <=> (2S,4S)-4-Hydroxy-2,3,4,5-tetrahydrodipicolinate. L-Aspartate 4-semialdehyde + Pyruvate <=> (2S,4S)-4-Hydroxy-2,3,4,5-tetrahydrodipicolinate + H2O (R10147, EC 4.3.3.7). Catalysed by 4-hydroxy-tetrahydrodipicolinate synthase: dapA (N0H69_09155).
Step 4: (2S,4S)-4-Hydroxy-2,3,4,5-tetrahydrodipicolinate <=> 2,3,4,5-Tetrahydrodipicolinate. 2,3,4,5-Tetrahydrodipicolinate + NAD+ + H2O <=> (2S,4S)-4-Hydroxy-2,3,4,5-tetrahydrodipicolinate + NADH + H+ (R04198, EC 1.17.1.8). Catalysed by 4-hydroxy-tetrahydrodipicolinate reductase: dapB (N0H69_03380). Alternatively: 2,3,4,5-Tetrahydrodipicolinate + NADP+ + H2O <=> (2S,4S)-4-Hydroxy-2,3,4,5-tetrahydrodipicolinate + NADPH + H+ (R04199, EC 1.17.1.8). Catalysed by 4-hydroxy-tetrahydrodipicolinate reductase: dapB.
Step 5: 2,3,4,5-Tetrahydrodipicolinate <=> LL-2,6-Diaminoheptanedioate. Reaction R07613. No gene is listed for this step.
Step 6: LL-2,6-Diaminoheptanedioate <=> meso-2,6-Diaminoheptanedioate (R02735, EC 5.1.1.7). Catalysed by diaminopimelate epimerase: dapF (N0H69_20955).
Step 7: meso-2,6-Diaminoheptanedioate <=> L-Lysine. meso-2,6-Diaminoheptanedioate <=> L-Lysine + CO2 (R00451, EC 4.1.1.20). Catalysed by diaminopimelate decarboxylase: lysA (N0H69_07625).

## Reaction sequence 19 (genes listed for only part of it)
Step 1: Chorismate <=> Anthranilate. Chorismate + Ammonia <=> Anthranilate + Pyruvate + H2O (R00985, EC 4.1.3.27). Catalysed by anthranilate synthase component I: N0H69_14680. Alternatively: Chorismate + L-Glutamine <=> Anthranilate + Pyruvate + L-Glutamate (R00986, EC 4.1.3.27). Catalysed by anthranilate synthase component I: N0H69_14680.
Step 2: Anthranilate <=> N-(5-Phospho-D-ribosyl)anthranilate. Reaction R01073. No gene is listed for this step.
Step 3: N-(5-Phospho-D-ribosyl)anthranilate <=> 1-(2-Carboxyphenylamino)-1-deoxy-D-ribulose 5-phosphate (R03509, EC 5.3.1.24). Catalysed by indole-3-glycerol phosphate synthase / phosphoribosylanthranilate isomerase: trpCF (N0H69_14690).
Step 4: 1-(2-Carboxyphenylamino)-1-deoxy-D-ribulose 5-phosphate <=> Indoleglycerol phosphate. 1-(2-Carboxyphenylamino)-1-deoxy-D-ribulose 5-phosphate <=> Indoleglycerol phosphate + CO2 + H2O (R03508, EC 4.1.1.48). Catalysed by indole-3-glycerol phosphate synthase / phosphoribosylanthranilate isomerase: trpCF.
Step 5: Indoleglycerol phosphate <=> L-Tryptophan. L-Serine + Indoleglycerol phosphate <=> L-Tryptophan + D-Glyceraldehyde 3-phosphate + H2O (R02722, EC 4.2.1.20). Catalysed by tryptophan synthase alpha chain: trpA (N0H69_14700); tryptophan synthase beta chain: trpB (N0H69_14695).

## Reaction sequence 20 (genes listed for only part of it)
Step 1: Ammonia <=> L-Glutamine. ATP + L-Glutamate + Ammonia <=> ADP + Orthophosphate + L-Glutamine (R00253, EC 6.3.1.2). Catalysed by glutamine synthetase: glnA (N0H69_21810).
Step 2: L-Glutamine <=> Carbamoyl phosphate. 2 ATP + L-Glutamine + HCO3- + H2O <=> 2 ADP + Orthophosphate + L-Glutamate + Carbamoyl phosphate (R00575, EC 6.3.5.5). Catalysed by carbamoyl-phosphate synthase large subunit: carB (N0H69_03390); carbamoyl-phosphate synthase small subunit: carA (N0H69_03385).
Step 3: Carbamoyl phosphate <=> L-Citrulline. Carbamoyl phosphate + L-Ornithine <=> Orthophosphate + L-Citrulline (R01398, EC 2.1.3.3). Catalysed by ornithine carbamoyltransferase: argF (N0H69_02560).
Step 4: L-Citrulline <=> N-(L-Arginino)succinate. ATP + L-Citrulline + L-Aspartate <=> AMP + Diphosphate + N-(L-Arginino)succinate (R01954, EC 6.3.4.5). Catalysed by argininosuccinate synthase: argG (N0H69_16940).
Step 5: N-(L-Arginino)succinate <=> L-Arginine. N-(L-Arginino)succinate <=> Fumarate + L-Arginine (R01086, EC 4.3.2.1). Catalysed by argininosuccinate lyase: argH (N0H69_21335).
Step 6: L-Arginine <=> CO2 + Ammonia. Reaction R13308. No gene is listed for this step.

## Reaction sequence 21 (genes listed for only part of it)
Step 1: D-Glucose 1-phosphate <=> ADP-glucose. ATP + D-Glucose 1-phosphate <=> Diphosphate + ADP-glucose (R00948, EC 2.7.7.27). Catalysed by glucose-1-phosphate adenylyltransferase: glgC (N0H69_00810), glgC (N0H69_16570).
Step 2: ADP-glucose <=> Amylose. ADP-glucose + Amylose <=> ADP + Amylose (R02421, EC 2.4.1.21). Catalysed by starch synthase: glgA (N0H69_00815).
Step 3: Amylose <=> Starch (R02110, EC 2.4.1.18). Catalysed by 1,4-alpha-glucan branching enzyme: glgB (N0H69_00800).
Step 4: Starch <=> Maltodextrin. Reaction R11261. No gene is listed for this step.
Step 5: Maltodextrin <=> 1-alpha-D-[(1->4)-alpha-D-Glucosyl](n-1)-alpha-D-glucopyranoside. Reaction R01824. No gene is listed for this step.
Step 6: 1-alpha-D-[(1->4)-alpha-D-Glucosyl](n-1)-alpha-D-glucopyranoside <=> alpha,alpha-Trehalose. Reaction R11256. No gene is listed for this step.

## Reaction sequence 22 (genes listed for only part of it)
Step 1: Dimethylallyl diphosphate + Isopentenyl diphosphate <=> Geranyl diphosphate. Dimethylallyl diphosphate + Isopentenyl diphosphate <=> Diphosphate + Geranyl diphosphate (R01658, EC 2.5.1.1). Catalysed by farnesyl diphosphate synthase: ispA (N0H69_19830).
Step 2: Geranyl diphosphate + Isopentenyl diphosphate <=> trans,trans-Farnesyl diphosphate. Geranyl diphosphate + Isopentenyl diphosphate <=> Diphosphate + trans,trans-Farnesyl diphosphate (R02003, EC 2.5.1.10). Catalysed by farnesyl diphosphate synthase: ispA.
Step 3: trans,trans-Farnesyl diphosphate + Isopentenyl diphosphate <=> Geranylgeranyl diphosphate. Reaction R02061. No gene is listed for this step.

## Further reactions
- OPC8-CoA <=> trans-2-Enoyl-OPC8-CoA. OPC8-CoA + FAD <=> trans-2-Enoyl-OPC8-CoA + FADH2 (R07888, EC 1.3.3.6). Catalysed by acyl-CoA oxidase: N0H69_15985.
- 3-Oxo-OPC8-CoA <=> OPC6-CoA. OPC6-CoA + Acetyl-CoA <=> CoA + 3-Oxo-OPC8-CoA (R07891, EC 2.3.1.16). Catalysed by acetyl-CoA acyltransferase: fadI (N0H69_09895), fadA (N0H69_20575).
- OPC6-CoA <=> trans-2-Enoyl-OPC6-CoA. OPC6-CoA + FAD <=> trans-2-Enoyl-OPC6-CoA + FADH2 (R07892, EC 1.3.3.6). Catalysed by acyl-CoA oxidase: N0H69_15985.
- 3-Oxo-OPC6-CoA <=> OPC4-CoA. OPC4-CoA + Acetyl-CoA <=> CoA + 3-Oxo-OPC6-CoA (R07895, EC 2.3.1.16). Catalysed by acetyl-CoA acyltransferase: fadI, fadA.
- OPC4-CoA <=> trans-2-Enoyl-OPC4-CoA. OPC4-CoA + FAD <=> trans-2-Enoyl-OPC4-CoA + FADH2 (R07896, EC 1.3.3.6). Catalysed by acyl-CoA oxidase: N0H69_15985.
- 3-Oxo-OPC4-CoA <=> (+)-7-Isojasmonic acid CoA. (+)-7-Isojasmonic acid CoA + Acetyl-CoA <=> CoA + 3-Oxo-OPC4-CoA (R07899, EC 2.3.1.16). Catalysed by acetyl-CoA acyltransferase: fadI, fadA.
- Acetyl-CoA <=> Acetoacetyl-CoA. 2 Acetyl-CoA <=> CoA + Acetoacetyl-CoA (R00238, EC 2.3.1.16). Catalysed by acetyl-CoA acyltransferase: fadI, fadA.
- trans-Anhydromevalonate 5-phosphate <=> Isopentenyl phosphate. trans-Anhydromevalonate 5-phosphate <=> Isopentenyl phosphate + CO2 (R12895, EC 4.1.1.126). Catalysed by flavin prenyltransferase: N0H69_10100.
- 2-Phosphoglycolate <=> Glycolate. 2-Phosphoglycolate + H2O <=> Glycolate + Orthophosphate (R01334, EC 3.1.3.18). Catalysed by phosphoglycolate phosphatase: N0H69_01010.
- Hydrogen peroxide <=> Oxygen. 2 Hydrogen peroxide <=> Oxygen + 2 H2O (R00009, EC 1.11.1.6). Catalysed by catalase: N0H69_10400.
- Glyoxylate + L-Glutamate <=> 2-Oxoglutarate + Glycine. Glycine + 2-Oxoglutarate <=> Glyoxylate + L-Glutamate (R00372, EC 2.6.1.-). Catalysed by 2-aminoadipate transaminase: N0H69_12900.
- Glycine <=> L-Serine. 5,10-Methylenetetrahydrofolate + Glycine + H2O <=> Tetrahydrofolate + L-Serine (R00945, EC 2.1.2.1). Catalysed by glycine hydroxymethyltransferase: N0H69_08705.
- Hydroxypyruvate <=> D-Glycerate. D-Glycerate + NAD+ <=> Hydroxypyruvate + NADH + H+ (R01388, EC 1.1.1.81). Catalysed by glyoxylate/hydroxypyruvate/2-ketogluconate reductase: ghrB (N0H69_00140); glyoxylate/hydroxypyruvate reductase: ghrA (N0H69_15285).
- Hydroxypyruvate <=> D-Glycerate. D-Glycerate + NADP+ <=> Hydroxypyruvate + NADPH + H+ (R01392, EC 1.1.1.79, 1.1.1.81). Catalysed by glyoxylate/hydroxypyruvate/2-ketogluconate reductase: ghrB; glyoxylate/hydroxypyruvate reductase: ghrA.
- Glycine <=> Ammonia. Glycine + Tetrahydrofolate + NAD+ <=> 5,10-Methylenetetrahydrofolate + Ammonia + CO2 + NADH + H+ (R01221, EC 1.4.1.27). Catalysed by glycine cleavage system P protein (glycine dehydrogenase): gcvP (N0H69_07355); dihydrolipoyl dehydrogenase: lpdA (N0H69_03755), N0H69_21290; glycine cleavage system T protein (aminomethyltransferase): gcvT (N0H69_07345); glycine cleavage system H protein: gcvH (N0H69_07350).
- 3,4-Dihydroxy-L-phenylalanine <=> 4,5-seco-Dopa. 3,4-Dihydroxy-L-phenylalanine + Oxygen <=> 4,5-seco-Dopa (R08836, EC 1.13.11.-). Catalysed by 4,5-DOPA dioxygenase extradiol: ygiD (N0H69_06075).
- D-Fructose 6-phosphate <=> D-Mannose 6-phosphate. D-Mannose 6-phosphate <=> D-Fructose 6-phosphate (R00772, EC 5.3.1.8). Catalysed by mannose-6-phosphate isomerase: manA (N0H69_14295).
- L-Galactose <=> L-Galactono-1,4-lactone. L-Galactose + NAD+ <=> L-Galactono-1,4-lactone + NADH + H+ (R07675, EC 1.1.1.122). Catalysed by D-threo-aldose 1-dehydrogenase: N0H69_21660.
- Anthraniloyl-CoA <=> 2-Methylquinolin-4-ol. Anthraniloyl-CoA + 2 Malonyl-CoA <=> 2-Methylquinolin-4-ol + 3 CO2 + 3 CoA (R12049, EC 2.3.1.-). Catalysed by acyl carrier protein: N0H69_04215, N0H69_08060, N0H69_08065, acpP (N0H69_11880).
- Indoleglycerol phosphate <=> Indole. Indoleglycerol phosphate <=> Indole + D-Glyceraldehyde 3-phosphate (R02340, EC 4.2.1.20). Catalysed by tryptophan synthase alpha chain: trpA; tryptophan synthase beta chain: trpB.
- L-Methionine <=> S-Adenosyl-L-methionine. Orthophosphate + Diphosphate + S-Adenosyl-L-methionine <=> ATP + L-Methionine + H2O (R00177, EC 2.5.1.6). Catalysed by S-adenosylmethionine synthetase: metK (N0H69_07230).
- L-4-Hydroxyphenylglycine + L-Arginine + L-Serine <=> Nocardicin G. 5 ATP + 3 L-4-Hydroxyphenylglycine + L-Arginine + L-Serine + H2O <=> 5 AMP + 5 Diphosphate + Nocardicin G + L-4-Hydroxyphenylglycyl-L-arginine (R10880). Catalysed by MbtH protein: N0H69_06330.
- Prephenate <=> L-Arogenate. Oxaloacetate + L-Arogenate <=> L-Aspartate + Prephenate (R01731, EC 2.6.1.57). Catalysed by aromatic-amino-acid transaminase: N0H69_04955.
- L-Arogenate <=> L-Phenylalanine. L-Arogenate <=> L-Phenylalanine + H2O + CO2 (R00691, EC 4.2.1.51, 4.2.1.91). Catalysed by cyclohexadienyl dehydratase: N0H69_04225; chorismate mutase / prephenate dehydratase: pheA.
- L-Lysine <=> Cadaverine. L-Lysine <=> Cadaverine + CO2 (R00462, EC 4.1.1.18). Catalysed by lysine decarboxylase: N0H69_07935.
- L-Glutamate + L-Cysteine => gamma-L-Glutamyl-L-cysteine. ATP + L-Glutamate + L-Cysteine <=> ADP + Orthophosphate + gamma-L-Glutamyl-L-cysteine (R00894, EC 6.3.2.2). Catalysed by glutamate---cysteine ligase: gshA (N0H69_04675).
- trans,trans-Farnesyl diphosphate <=> di-trans,poly-cis-Undecaprenyl diphosphate. trans,trans-Farnesyl diphosphate + 8 Isopentenyl diphosphate <=> di-trans,poly-cis-Undecaprenyl diphosphate + 8 Diphosphate (R06447, EC 2.5.1.31). Catalysed by undecaprenyl diphosphate synthase: ispU (N0H69_07875).
- trans,trans-Farnesyl diphosphate <=> all-trans-Octaprenyl diphosphate. trans,trans-Farnesyl diphosphate + 5 Isopentenyl diphosphate <=> all-trans-Octaprenyl diphosphate + 5 Diphosphate (R09248, EC 2.5.1.90). Catalysed by octaprenyl-diphosphate synthase: ispB (N0H69_02205).
- Acyl-carrier protein + Malonyl-CoA <=> Malonyl-[acyl-carrier protein]. Malonyl-CoA + Acyl-carrier protein <=> CoA + Malonyl-[acyl-carrier protein] (R01626, EC 2.3.1.39). Catalysed by [acyl-carrier-protein] S-malonyltransferase: fabD (N0H69_11870).
- Acetyl-CoA <=> Malonyl-CoA. ATP + Acetyl-CoA + HCO3- <=> ADP + Orthophosphate + Malonyl-CoA (R00742, EC 6.4.1.2). Catalysed by acetyl-CoA carboxylase, biotin carboxylase subunit: accC (N0H69_05105); acetyl-CoA carboxylase carboxyl transferase subunit alpha: accA (N0H69_07930); acetyl-CoA carboxylase carboxyl transferase subunit beta: accD (N0H69_10075); acetyl-CoA carboxylase biotin carboxyl carrier protein: accB (N0H69_05110).
- Acetaldehyde <=> Acetate. Acetaldehyde + NAD+ + H2O <=> Acetate + NADH + H+ (R00710, EC 1.2.1.3). Catalysed by aldehyde dehydrogenase (NAD+): N0H69_12780.
- Acetate <=> Acetyl-CoA. ATP + Acetate + CoA <=> AMP + Diphosphate + Acetyl-CoA (R00235, EC 6.2.1.1). Catalysed by acetyl-CoA synthetase: acs (N0H69_01510).
- Propanoyl-CoA + Acetyl-CoA <=> 2-Methylacetoacetyl-CoA. Propanoyl-CoA + Acetyl-CoA <=> CoA + 2-Methylacetoacetyl-CoA (R00927, EC 2.3.1.16). Catalysed by acetyl-CoA acyltransferase: fadI, fadA.
- Malonyl-CoA <=> Dodecanoyl-[acyl-carrier protein]. Malonyl-CoA + Acetyl-CoA <=> Dodecanoyl-[acyl-carrier protein] (R11671). Catalysed by 3-oxoacyl-[acyl-carrier protein] reductase: N0H69_04220, N0H69_08120, fabG (N0H69_11875), N0H69_13945; enoyl-[acyl-carrier protein] reductase I: fabI (N0H69_13660); [acyl-carrier-protein] S-malonyltransferase: fabD.
- L-Aspartate <=> Oxaloacetate. L-Aspartate + 2-Oxoglutarate <=> Oxaloacetate + L-Glutamate (R00355, EC 2.6.1.1). Catalysed by aspartate aminotransferase: N0H69_11320.
- Oxaloacetate <=> Phosphoenolpyruvate. ATP + Oxaloacetate <=> ADP + Phosphoenolpyruvate + CO2 (R00341, EC 4.1.1.49). Catalysed by phosphoenolpyruvate carboxykinase (ATP): pckA (N0H69_00925).
- Phosphoenolpyruvate + Glycerone <=> Pyruvate + Glycerone phosphate (R01012, EC 2.7.1.121). Catalysed by phosphoenolpyruvate---glycerone phosphotransferase subunit DhaK: dhaK (N0H69_02935).
- Pyruvate <=> Phosphoenolpyruvate. ATP + Pyruvate + H2O <=> AMP + Phosphoenolpyruvate + Orthophosphate (R00199, EC 2.7.9.2). Catalysed by pyruvate, water dikinase: ppsA (N0H69_13395).
- Pyruvate <=> Phosphoenolpyruvate. ATP + Pyruvate <=> ADP + Phosphoenolpyruvate (R00200, EC 2.7.1.40). Catalysed by pyruvate kinase: pykF (N0H69_13460), pyk (N0H69_15135).
- Pyruvate <=> Acetyl-CoA. Pyruvate + CoA + NAD+ <=> Acetyl-CoA + CO2 + NADH + H+ (R00209, EC 1.2.1.104). Catalysed by pyruvate dehydrogenase E1 component: aceE (N0H69_03745); dihydrolipoyl dehydrogenase: lpdA, N0H69_21290; pyruvate dehydrogenase E2 component (dihydrolipoyllysine-residue acetyltransferase): aceF (N0H69_03750).
- Pyruvate <=> Acetyl-CoA. 2 Reduced ferredoxin + Acetyl-CoA + CO2 + 2 H+ <=> 2 Oxidized ferredoxin + Pyruvate + CoA (R01196, EC 1.2.7.1). Catalysed by pyruvate-ferredoxin/flavodoxin oxidoreductase: nifJ (N0H69_13780).
- 4-Coumarate <=> 4-Hydroxystyrene. 4-Coumarate <=> 4-Hydroxystyrene + CO2 (R02952, EC 4.1.1.102). Catalysed by flavin prenyltransferase: N0H69_10100.
- L-Tyrosine <=> 3-(4-Hydroxyphenyl)pyruvate. L-Tyrosine + 2-Oxoglutarate <=> 3-(4-Hydroxyphenyl)pyruvate + L-Glutamate (R00734, EC 2.6.1.1, 2.6.1.57, 2.6.1.9). Catalysed by aspartate aminotransferase: N0H69_11320; histidinol-phosphate aminotransferase: hisC; aromatic-amino-acid transaminase: N0H69_04955.
- Dimethylallyl diphosphate <=> tRNA containing 6-isopentenyladenosine. Dimethylallyl diphosphate + tRNA adenine <=> Diphosphate + tRNA containing 6-isopentenyladenosine (R01122, EC 2.5.1.75). Catalysed by tRNA dimethylallyltransferase: miaA (N0H69_02010).
- Dimethylallyl diphosphate <=> 1-Hydroxy-2-methyl-2-butenyl 4-diphosphate. Dimethylallyl diphosphate + 2 Oxidized ferredoxin + H2O <=> 1-Hydroxy-2-methyl-2-butenyl 4-diphosphate + 2 Reduced ferredoxin + 2 H+ (R08210, EC 1.17.7.4). Catalysed by 4-hydroxy-3-methylbut-2-en-1-yl diphosphate reductase: ispH.
- Menaquinone <=> Menaquinol. Menaquinone + H+ + NADH <=> Menaquinol + NAD+ (R02964, EC 1.6.5.2). Catalysed by NAD(P)H dehydrogenase (quinone): wrbA (N0H69_16105); NAD(P)H dehydrogenase (quinone): N0H69_12120.
- Isochorismate <=> (2S,3S)-2,3-Dihydro-2,3-dihydroxybenzoate. Isochorismate + H2O <=> (2S,3S)-2,3-Dihydro-2,3-dihydroxybenzoate + Pyruvate (R03037, EC 3.3.2.1). Catalysed by bifunctional isochorismate lyase / aryl carrier protein: N0H69_06400.
- (2S,3S)-2,3-Dihydro-2,3-dihydroxybenzoate <=> 2,3-Dihydroxybenzoate. (2S,3S)-2,3-Dihydro-2,3-dihydroxybenzoate + NAD+ <=> 2,3-Dihydroxybenzoate + NADH + H+ (R01505, EC 1.3.1.28). Catalysed by 2,3-dihydro-2,3-dihydroxybenzoate dehydrogenase: dhbA (N0H69_06405).
- 2,3-Dihydroxybenzoate <=> Enterochelin. 6 ATP + 3 2,3-Dihydroxybenzoate + 3 L-Serine <=> Enterochelin + 6 AMP + 6 Diphosphate (R07644, EC 6.3.2.14). Catalysed by bifunctional isochorismate lyase / aryl carrier protein: N0H69_06400; enterobactin synthetase component D / holo-[acyl-carrier protein] synthase: N0H69_16685; 2,3-dihydroxybenzoate---[aryl-carrier protein] ligase: N0H69_06395.
- Phylloquinol <=> Phylloquinone. Phylloquinone + NADH + H+ <=> Phylloquinol + NAD+ (R03816, EC 1.6.5.2). Catalysed by NAD(P)H dehydrogenase (quinone): wrbA; NAD(P)H dehydrogenase (quinone): N0H69_12120.
- (S)-2-Acetolactate <=> (R)-Acetoin. (S)-2-Acetolactate <=> (R)-Acetoin + CO2 (R02948, EC 4.1.1.5). Catalysed by acetolactate decarboxylase: budA (N0H69_00785).
- Diacetyl <=> (S)-Acetoin. Diacetyl + NADH + H+ <=> (S)-Acetoin + NAD+ (R09078, EC 1.1.1.304). Catalysed by meso-butanediol dehydrogenase / (S,S)-butanediol dehydrogenase / diacetyl reductase: N0H69_01770.
- L-Valine <=> 3-Methyl-2-oxobutanoic acid. L-Valine + Pyruvate <=> 3-Methyl-2-oxobutanoic acid + L-Alanine (R01215, EC 2.6.1.66). Catalysed by valine--pyruvate aminotransferase: N0H69_00130; alanine-synthesizing transaminase: N0H69_10210.
- 2-Oxoglutarate <=> Succinyl-CoA. 2-Oxoglutarate + CoA + NAD+ <=> Succinyl-CoA + CO2 + NADH + H+ (R08549, EC 1.2.1.105). Catalysed by 2-oxoglutarate dehydrogenase E1 component: sucA (N0H69_18275); dihydrolipoyl dehydrogenase: lpdA, N0H69_21290; 2-oxoglutarate dehydrogenase E2 component (dihydrolipoamide succinyltransferase): odhB (N0H69_18270).
- L-Glutamate <=> 2-Oxoglutarate. 2 L-Glutamate + NADP+ <=> L-Glutamine + 2-Oxoglutarate + NADPH + H+ (R00114, EC 1.4.1.13). Catalysed by glutamate synthase (NADPH) large chain: gltB (N0H69_05495); glutamate synthase (NADPH) small chain: N0H69_05490.
- L-Glutamate <=> L-Glutamyl 5-phosphate. ATP + L-Glutamate <=> ADP + L-Glutamyl 5-phosphate (R00239, EC 2.7.2.11). Catalysed by glutamate 5-kinase: proB (N0H69_20060).
- L-Glutamate <=> N-Acetyl-L-glutamate. Acetyl-CoA + L-Glutamate <=> CoA + N-Acetyl-L-glutamate (R00259, EC 2.3.1.1). Catalysed by amino-acid N-acetyltransferase: argA (N0H69_07730).
- N-Acetyl-L-glutamate <=> N-Acetyl-L-glutamate 5-phosphate. ATP + N-Acetyl-L-glutamate <=> ADP + N-Acetyl-L-glutamate 5-phosphate (R02649, EC 2.7.2.8). Catalysed by acetylglutamate kinase: argB (N0H69_21340).
- Uroporphyrinogen I <=> Coproporphyrinogen I. Uroporphyrinogen I <=> Coproporphyrinogen I + 4 CO2 (R04972, EC 4.1.1.37). Catalysed by uroporphyrinogen decarboxylase: hemE.
- Heme <=> Heme O. Heme + H2O + trans,trans-Farnesyl diphosphate <=> Heme O + Diphosphate (R07411, EC 2.5.1.141). Catalysed by heme o synthase: cyoE (N0H69_19775).
- 3-Phospho-D-glycerate <=> 3-Phospho-D-glyceroyl phosphate. ATP + 3-Phospho-D-glycerate <=> ADP + 3-Phospho-D-glyceroyl phosphate (R01512, EC 2.7.2.3). Catalysed by phosphoglycerate kinase: pgk (N0H69_07265).
- 3-Phospho-D-glycerate <=> 3-Phosphonooxypyruvate. 3-Phospho-D-glycerate + NAD+ <=> 3-Phosphonooxypyruvate + NADH + H+ (R01513, EC 1.1.1.95). Catalysed by D-3-phosphoglycerate dehydrogenase / 2-oxoglutarate reductase: serA (N0H69_07305).
- L-Serine <=> Pyruvate. L-Serine <=> Pyruvate + Ammonia (R00220, EC 4.3.1.17, 4.3.1.19). Catalysed by L-serine dehydratase: N0H69_10930, N0H69_12345; threonine dehydratase: N0H69_00070, ilvA (N0H69_21155).
- L-Serine <=> O-Phospho-L-serine. O-Phospho-L-serine + H2O <=> L-Serine + Orthophosphate (R00582, EC 3.1.3.3). Catalysed by phosphoserine phosphatase: serB (N0H69_03145).
- O-Phospho-L-serine <=> 3-Phosphonooxypyruvate. O-Phospho-L-serine + 2-Oxoglutarate <=> 3-Phosphonooxypyruvate + L-Glutamate (R04173, EC 2.6.1.52). Catalysed by phosphoserine aminotransferase: serC (N0H69_11205).
- L-Serine <=> L-Cysteine. L-Serine + Hydrogen sulfide <=> L-Cysteine + H2O (R00891, EC 4.2.1.22). Catalysed by cystathionine beta-synthase: N0H69_10920.
- L-Serine <=> L-Cystathionine. L-Serine + L-Homocysteine <=> L-Cystathionine + H2O (R01290, EC 4.2.1.22). Catalysed by cystathionine beta-synthase: N0H69_10920.
- L-Cystathionine <=> L-Cysteine. L-Cystathionine + H2O <=> L-Cysteine + Ammonia + 2-Oxobutanoate (R01001, EC 4.4.1.1). Catalysed by cystathionine gamma-lyase: N0H69_09750, N0H69_10915.
- L-Cystathionine <=> L-Homocysteine. L-Cystathionine + H2O <=> L-Homocysteine + Ammonia + Pyruvate (R01286, EC 4.4.1.13). Catalysed by cysteine-S-conjugate beta-lyase: metC (N0H69_06210); cysteine-S-conjugate beta-lyase: N0H69_14325.
- L-Homocysteine <=> L-Methionine. 5-Methyltetrahydrofolate + L-Homocysteine <=> Tetrahydrofolate + L-Methionine (R00946, EC 2.1.1.13). Catalysed by 5-methyltetrahydrofolate--homocysteine methyltransferase: metH (N0H69_04825).
- 2-(2'-Methylthio)ethylmalic acid <=> 3-(2'-Methylthio)ethylmalic acid (R08620, EC 4.2.1.170). Catalysed by 3-isopropylmalate/(R)-2-methylmalate dehydratase large subunit: leuC.
- 2-Oxo-5-methylthiopentanoic acid <=> Homomethionine. 2-Oxo-5-methylthiopentanoic acid + L-Amino acid <=> Homomethionine + 2-Oxo acid (R08622, EC 2.6.1.-). Catalysed by branched-chain amino acid aminotransferase: N0H69_21165.
- L-Homocysteine <=> L-Methionine. 5-Methyltetrahydropteroyltri-L-glutamate + L-Homocysteine <=> Tetrahydropteroyltri-L-glutamate + L-Methionine (R04405, EC 2.1.1.14). Catalysed by 5-methyltetrahydropteroyltriglutamate--homocysteine methyltransferase: metE (N0H69_20665).
- D-Glycerate <=> 2-Phospho-D-glycerate. D-Glycerate + ATP <=> 2-Phospho-D-glycerate + ADP (R08572, EC 2.7.1.165). Catalysed by glycerate 2-kinase: N0H69_01825.
- 2-Phospho-D-glycerate <=> Phosphoenolpyruvate. 2-Phospho-D-glycerate <=> Phosphoenolpyruvate + H2O (R00658, EC 4.2.1.11). Catalysed by enolase 1/2/3: eno (N0H69_03985).
- 2-Phospho-D-glycerate <=> 3-Phospho-D-glycerate (R01518, EC 5.4.2.11, 5.4.2.12). Catalysed by 2,3-bisphosphoglycerate-dependent phosphoglycerate mutase: gpmA (N0H69_18140); 2,3-bisphosphoglycerate-independent phosphoglycerate mutase: gpmM (N0H69_21540); 2,3-bisphosphoglycerate-dependent phosphoglycerate mutase: gpmB (N0H69_03255).
- Ammonia <=> L-Glutamine. L-Glutamine + H2O <=> L-Glutamate + Ammonia (R00256, EC 3.5.1.2, 6.3.5.5). Catalysed by glutaminase: glsA (N0H69_05835), glsB (N0H69_07125), glsA (N0H69_15895); carbamoyl-phosphate synthase large subunit: carB; carbamoyl-phosphate synthase small subunit: carA.
- L-Proline <=> (S)-1-Pyrroline-5-carboxylate. L-Proline + NAD+ <=> (S)-1-Pyrroline-5-carboxylate + NADH + H+ (R01248, EC 1.5.1.2). Catalysed by pyrroline-5-carboxylate reductase: proC (N0H69_07155).
- L-Proline <=> (S)-1-Pyrroline-5-carboxylate. L-Proline + NADP+ <=> (S)-1-Pyrroline-5-carboxylate + NADPH + H+ (R01251, EC 1.5.1.2). Catalysed by pyrroline-5-carboxylate reductase: proC.
- L-Proline <=> (S)-1-Pyrroline-5-carboxylate. L-Proline + Quinone <=> (S)-1-Pyrroline-5-carboxylate + Hydroquinone (R01253, EC 1.5.5.2). Catalysed by RHH-type transcriptional regulator, proline utilization regulon repressor / proline dehydrogenase / delta 1-pyrroline-5-carboxylate dehydrogenase: putA (N0H69_16130).
- ATP + Glycerol <=> ADP + sn-Glycerol 3-phosphate (R00847, EC 2.7.1.30). Catalysed by glycerol kinase: N0H69_04600, glpK (N0H69_21435).
- Links Glycerol and Glycerone. Glycerol + NAD+ <=> Glycerone + NADH + H+ (R01034, EC 1.1.1.6). Catalysed by glycerol dehydrogenase: N0H69_02930.
- Links D-Glyceraldehyde and D-Glycerate. D-Glyceraldehyde + NAD+ + H2O <=> D-Glycerate + NADH + H+ (R01752, EC 1.2.1.3). Catalysed by aldehyde dehydrogenase (NAD+): N0H69_12780.
- Links Triacylglycerol and 1,2-Diacyl-sn-glycerol. Triacylglycerol + H2O <=> 1,2-Diacyl-sn-glycerol + Fatty acid (R02250, EC 3.1.1.3). Catalysed by triacylglycerol lipase: N0H69_12805.
- Phosphatidate <=> CDP-diacylglycerol. CDP-diacylglycerol + H2O <=> CMP + Phosphatidate (R01797, EC 3.6.1.26). Catalysed by CDP-diacylglycerol pyrophosphatase: N0H69_00590.
- CDP-diacylglycerol <=> Phosphatidylserine. CDP-diacylglycerol + L-Serine <=> CMP + Phosphatidylserine (R01800, EC 2.7.8.8). Catalysed by CDP-diacylglycerol---serine O-phosphatidyltransferase: pssA (N0H69_20335).
- Phosphatidylserine <=> Phosphatidylethanolamine. Phosphatidylserine <=> Phosphatidylethanolamine + CO2 (R02055, EC 4.1.1.65). Catalysed by phosphatidylserine decarboxylase: asd (N0H69_01955).
- Phosphatidate <=> CDP-diacylglycerol. CTP + Phosphatidate <=> Diphosphate + CDP-diacylglycerol (R01799, EC 2.7.7.41). Catalysed by phosphatidate cytidylyltransferase: cdsA (N0H69_07880), N0H69_16595.
- Phosphatidate <=> 1-Acyl-sn-glycerol 3-phosphate. Phosphatidate + CoA <=> 1-Acyl-sn-glycerol 3-phosphate + Acyl-CoA (R02241, EC 2.3.1.51). Catalysed by 1-acyl-sn-glycerol-3-phosphate acyltransferase: N0H69_06175.
- 1,2-Diacyl-sn-glycerol <=> Phosphatidate. ATP + 1,2-Diacyl-sn-glycerol <=> ADP + Phosphatidate (R02240, EC 2.7.1.107). Catalysed by diacylglycerol kinase (ATP): N0H69_04910.
- Phosphatidylcholine <=> (9Z,12Z,15Z)-Octadecatrienoic acid. Phosphatidylcholine + H2O <=> 1-Acyl-sn-glycero-3-phosphocholine + (9Z,12Z,15Z)-Octadecatrienoic acid (R07859, EC 3.1.1.4). Catalysed by phospholipase A1/A2: pldA (N0H69_20895).

The pathway described above: Biosynthesis of secondary metabolites - Yersinia alsatica
KEGG pathway yas01110
